results_no_weight_file (opencobra/cobratoolbox): Drug metabolism - other enzymes
Organism: Escherichia coli str. K-12 substr. MG1655
117 reactions.
The model file names no subsystems; reactions are grouped by the subsystem or pathway that their identifiers have in BiGG, VMH, KEGG or MetaCyc, so a group may be only a fragment of its pathway.

- amet + Thiopurine <-> S-Adenosyl-L-homocysteine + Thiopurine S-methylether in the cytosol. S-Adenosyl-L-methionine:thiopurine S-methyltransferase, no gene assigned.
- amet + Thiopurine <-> S-Adenosyl-L-homocysteine + Thiopurine S-methylether in the cytosol. S-Adenosyl-L-methionine:thiopurine S-methyltransferase, no gene assigned.
- prpp + Thiopurine S-methylether <-> Diphosphate + 6-Methylthioinosine-5'-monophosphate in the cytosol. 6-methylthiopurine 5'-monophosphate ribonucleotide:diphosphate, no gene assigned.
- amet + 6-Thioinosine 5'-monophosphate <-> S-Adenosyl-L-homocysteine + 6-Methylthioinosine-5'-monophosphate in the cytosol. S-adenosyl-L-methionine:6-thioinosine 5'-monophosphate, no gene assigned.
- amet + 6-Thioguanosine monophosphate <-> S-Adenosyl-L-homocysteine + 6-Methylthioguanosine monophosphate in the cytosol. S-adenosyl-L-methionine:6-thioguanosine monophosphate, no gene assigned.
- H2O + Capecitabine <-> CO2 + 5'-Deoxy-5-fluorocytidine + 1-Pentanol in the cytosol. capecitabine hydrolase, no gene assigned.
- H2O + 5'-Deoxy-5-fluorocytidine <-> NH3 + Doxifluridine in the cytosol. 5'-deoxy-5-fluorocytidine aminohydrolase, no gene assigned.
- Phosphate + Doxifluridine <-> 5-FU + 5-Deoxyribose-1-phosphate in the cytosol. 5'-deoxy-5-fluorouridine:phosphate deoxy-alpha-D-ribosyltransferase, no gene assigned.
- O2 + Reduced flavoprotein + Tegafur <-> H2O + Oxidized flavoprotein + 5-FU + Succindialdehyde in the cytosol. rxn12024, no gene assigned.
- 2 O2 + 2 Reduced flavoprotein + Irinotecan <-> 2 H2O + 2 Oxidized flavoprotein + NPC + Glutaral in the cytosol. rxn12029, no gene assigned.
- H2O + NPC <-> SN-38 + 4-Amino-1-piperidinecarboxylic acid in the cytosol. rxn12030, no gene assigned.
- H2O + Irinotecan <-> SN-38 + 1,4'-Bipiperidine-1'-carboxylic acid in the cytosol. rxn12028, no gene assigned.
- UDP-D-glucuronate + SN-38 <-> UDP C9H11N2O12P2 + SN-38G in the cytosol. rxn11787, no gene assigned.
- H2O + SN-38G <-> D-Glucuronate + SN-38 in the cytosol. SN38 glucuronide glucuronosohydrolase, no gene assigned.
- H+ + NADPH + 5-FU <-> NADP+ + 5-Fluorodihydrouracil in the cytosol. 5,6-dihydro-5-fluorouracil:NADP+ 5-oxidoreductase, no gene assigned.
- H2O + 5-Fluorodihydrouracil <-> 2-Fluoro-3-ureidopropionic acid in the cytosol. 5,6-dihydro-5-fluorouracil amidohydrolase, no gene assigned.
- H2O + 2-Fluoro-3-ureidopropionic acid <-> CO2 + NH3 + alpha-Fluoro-beta-alanine in the cytosol. alpha-fluoro-beta-ureidopropionic acid amidohydrolase, no gene assigned.
- Ribose 1-phosphate + 5-FU <-> Phosphate + 5-Fluorouridine in the cytosol. 5-fluorouridine:phosphate alpha-D-ribosyltransferase, no gene assigned.
- ATP C10H12N5O13P3 + 5-Fluorouridine <-> ADP C10H12N5O10P2 + 5-Fluorouridine monophosphate in the cytosol. ATP:5-fluorouridine 5'-phosphotransferase, no gene assigned.
- prpp + 5-FU <-> Diphosphate + 5-Fluorouridine monophosphate in the cytosol. 5-fluorouridine monophosphate:diphosphate, no gene assigned.
- 2-Deoxy-D-ribose 1-phosphate + 5-FU <-> Phosphate + Floxuridine in the cytosol. 5-fluorodeoxyuridine:phosphate deoxy-alpha-D-ribosyltransferase, no gene assigned.
- ATP C10H12N5O13P3 + Floxuridine <-> ADP C10H12N5O10P2 + 5-Fluorodeoxyuridine monophosphate in the cytosol. ATP:5-fluorodeoxyuridine 5'-phosphotransferase, no gene assigned.
- Azathioprine <-> Thiopurine + 1-Methyl-4-nitroimidazole in the cytosol. rxn11762, no gene assigned.
- 2 H2O + 2 O2 + Thiopurine <-> 2 h2o2 + 6-Thiourate in the cytosol. 6-mercaptopurin:oxygen oxidoreductase, no gene assigned.
- prpp + Thiopurine <-> Diphosphate + 6-Thioinosine 5'-monophosphate in the cytosol. 6-thioinosine 5'-monophosphate:diphosphate, no gene assigned.
- H2O + NAD+ + 6-Thioinosine 5'-monophosphate <-> H+ + NADH + 6-Thioxanthine 5'-monophosphate in the cytosol. 6-thioinosine 5'-monophosphate:NAD+ oxidoreductase, no gene assigned.
- ATP C10H12N5O13P3 + H2O + L-Glutamine + 6-Thioxanthine 5'-monophosphate <-> AMP C10H12N5O7P + glu-L + Diphosphate + 6-Thioguanosine monophosphate in the cytosol. 6-thioxanthine 5'-monophosphate:L-glutamine amido-ligase, no gene assigned.
- prpp + Thioguanine <-> Diphosphate + 6-Thioguanosine monophosphate in the cytosol. 6-thioguanosine monophosphate:diphosphate, no gene assigned.
- ATP C10H12N5O13P3 + 6-Thioinosine 5'-monophosphate <-> ADP C10H12N5O10P2 + 6-Thioinosine-5'-diphosphate in the cytosol. rxn12025, no gene assigned.
- ATP C10H12N5O13P3 + 6-Thioinosine-5'-diphosphate <-> ADP C10H12N5O10P2 + 6-Thioinosine-5'-triphosphate in the cytosol. rxn12026, no gene assigned.
- H2O + 6-Thioinosine-5'-triphosphate <-> Diphosphate + 6-Thioinosine 5'-monophosphate in the cytosol. inosine triphosphate pyrophosphatase, no gene assigned.
- Acetyl-CoA + Isoniazid <-> CoA + N-Acetylisoniazid in the cytosol. acetyl-CoA: isoniazid N-acetyltransferase, no gene assigned.
- H2O + N-Acetylisoniazid <-> Acetylhydrazine + Isonicotinic acid in the cytosol. rxn11777, no gene assigned.
- H2O + Isoniazid <-> Hydrazine + Isonicotinic acid in the cytosol. rxn11779, no gene assigned.
- gly + Isonicotinic acid <-> Isonicotinylglycine in the cytosol. rxn11780, no gene assigned.
- Acetyl-CoA + Acetylhydrazine <-> CoA + Diacetylhydrazine in the cytosol. acetyl-CoA:acetylhydrazine N-acetyltransferase, no gene assigned.
- pyr + Isoniazid <-> H2O + Isoniazid pyruvate in the cytosol. rxn11781, no gene assigned.
- akg + Isoniazid <-> H2O + Isoniazid alpha-ketoglutaric acid in the cytosol. rxn11782, no gene assigned.
- Irinotecan <-> APC in the cytosol. rxn11784, no gene assigned.
- amet + Thiopurine <-> S-Adenosyl-L-homocysteine + Thiopurine S-methylether in the extracellular space. S-Adenosyl-L-methionine:thiopurine S-methyltransferase, no gene assigned.
- amet + Thiopurine <-> S-Adenosyl-L-homocysteine + Thiopurine S-methylether in the extracellular space. S-Adenosyl-L-methionine:thiopurine S-methyltransferase, no gene assigned.
- prpp + Thiopurine S-methylether <-> Diphosphate + 6-Methylthioinosine-5'-monophosphate in the extracellular space. 6-methylthiopurine 5'-monophosphate ribonucleotide:diphosphate, no gene assigned.
- amet + 6-Thioinosine 5'-monophosphate <-> S-Adenosyl-L-homocysteine + 6-Methylthioinosine-5'-monophosphate in the extracellular space. S-adenosyl-L-methionine:6-thioinosine 5'-monophosphate, no gene assigned.
- amet + 6-Thioguanosine monophosphate <-> S-Adenosyl-L-homocysteine + 6-Methylthioguanosine monophosphate in the extracellular space. S-adenosyl-L-methionine:6-thioguanosine monophosphate, no gene assigned.
- H2O + Capecitabine <-> CO2 + 5'-Deoxy-5-fluorocytidine + 1-Pentanol in the extracellular space. capecitabine hydrolase, no gene assigned.
- H2O + 5'-Deoxy-5-fluorocytidine <-> NH3 + Doxifluridine in the extracellular space. 5'-deoxy-5-fluorocytidine aminohydrolase, no gene assigned.
- Phosphate + Doxifluridine <-> 5-FU + 5-Deoxyribose-1-phosphate in the extracellular space. 5'-deoxy-5-fluorouridine:phosphate deoxy-alpha-D-ribosyltransferase, no gene assigned.
- O2 + Reduced flavoprotein + Tegafur <-> H2O + Oxidized flavoprotein + 5-FU + Succindialdehyde in the extracellular space. rxn12024, no gene assigned.
- 2 O2 + 2 Reduced flavoprotein + Irinotecan <-> 2 H2O + 2 Oxidized flavoprotein + NPC + Glutaral in the extracellular space. rxn12029, no gene assigned.
- H2O + NPC <-> SN-38 + 4-Amino-1-piperidinecarboxylic acid in the extracellular space. rxn12030, no gene assigned.
- H2O + Irinotecan <-> SN-38 + 1,4'-Bipiperidine-1'-carboxylic acid in the extracellular space. rxn12028, no gene assigned.
- UDP-D-glucuronate + SN-38 <-> UDP C9H11N2O12P2 + SN-38G in the extracellular space. rxn11787, no gene assigned.
- H2O + SN-38G <-> D-Glucuronate + SN-38 in the extracellular space. SN38 glucuronide glucuronosohydrolase, no gene assigned.
- H+ + NADPH + 5-FU <-> NADP+ + 5-Fluorodihydrouracil in the extracellular space. 5,6-dihydro-5-fluorouracil:NADP+ 5-oxidoreductase, no gene assigned.
- H2O + 5-Fluorodihydrouracil <-> 2-Fluoro-3-ureidopropionic acid in the extracellular space. 5,6-dihydro-5-fluorouracil amidohydrolase, no gene assigned.
- H2O + 2-Fluoro-3-ureidopropionic acid <-> CO2 + NH3 + alpha-Fluoro-beta-alanine in the extracellular space. alpha-fluoro-beta-ureidopropionic acid amidohydrolase, no gene assigned.
- Ribose 1-phosphate + 5-FU <-> Phosphate + 5-Fluorouridine in the extracellular space. 5-fluorouridine:phosphate alpha-D-ribosyltransferase, no gene assigned.
- ATP C10H12N5O13P3 + 5-Fluorouridine <-> ADP C10H12N5O10P2 + 5-Fluorouridine monophosphate in the extracellular space. ATP:5-fluorouridine 5'-phosphotransferase, no gene assigned.
- prpp + 5-FU <-> Diphosphate + 5-Fluorouridine monophosphate in the extracellular space. 5-fluorouridine monophosphate:diphosphate, no gene assigned.
- 2-Deoxy-D-ribose 1-phosphate + 5-FU <-> Phosphate + Floxuridine in the extracellular space. 5-fluorodeoxyuridine:phosphate deoxy-alpha-D-ribosyltransferase, no gene assigned.
- ATP C10H12N5O13P3 + Floxuridine <-> ADP C10H12N5O10P2 + 5-Fluorodeoxyuridine monophosphate in the extracellular space. ATP:5-fluorodeoxyuridine 5'-phosphotransferase, no gene assigned.
- Azathioprine <-> Thiopurine + 1-Methyl-4-nitroimidazole in the extracellular space. rxn11762, no gene assigned.
- 2 H2O + 2 O2 + Thiopurine <-> 2 h2o2 + 6-Thiourate in the extracellular space. 6-mercaptopurin:oxygen oxidoreductase, no gene assigned.
- prpp + Thiopurine <-> Diphosphate + 6-Thioinosine 5'-monophosphate in the extracellular space. 6-thioinosine 5'-monophosphate:diphosphate, no gene assigned.
- H2O + NAD+ + 6-Thioinosine 5'-monophosphate <-> H+ + NADH + 6-Thioxanthine 5'-monophosphate in the extracellular space. 6-thioinosine 5'-monophosphate:NAD+ oxidoreductase, no gene assigned.
- H2O + ATP C10H12N5O13P3 + L-Glutamine + 6-Thioxanthine 5'-monophosphate <-> AMP C10H12N5O7P + glu-L + Diphosphate + 6-Thioguanosine monophosphate in the extracellular space. 6-thioxanthine 5'-monophosphate:L-glutamine amido-ligase, no gene assigned.
- prpp + Thioguanine <-> Diphosphate + 6-Thioguanosine monophosphate in the extracellular space. 6-thioguanosine monophosphate:diphosphate, no gene assigned.
- ATP C10H12N5O13P3 + 6-Thioinosine 5'-monophosphate <-> ADP C10H12N5O10P2 + 6-Thioinosine-5'-diphosphate in the extracellular space. rxn12025, no gene assigned.
- ATP C10H12N5O13P3 + 6-Thioinosine-5'-diphosphate <-> ADP C10H12N5O10P2 + 6-Thioinosine-5'-triphosphate in the extracellular space. rxn12026, no gene assigned.
- H2O + 6-Thioinosine-5'-triphosphate <-> Diphosphate + 6-Thioinosine 5'-monophosphate in the extracellular space. inosine triphosphate pyrophosphatase, no gene assigned.
- Acetyl-CoA + Isoniazid <-> CoA + N-Acetylisoniazid in the extracellular space. acetyl-CoA: isoniazid N-acetyltransferase, no gene assigned.
- H2O + N-Acetylisoniazid <-> Acetylhydrazine + Isonicotinic acid in the extracellular space. rxn11777, no gene assigned.
- H2O + Isoniazid <-> Hydrazine + Isonicotinic acid in the extracellular space. rxn11779, no gene assigned.
- gly + Isonicotinic acid <-> Isonicotinylglycine in the extracellular space. rxn11780, no gene assigned.
- Acetyl-CoA + Acetylhydrazine <-> CoA + Diacetylhydrazine in the extracellular space. acetyl-CoA:acetylhydrazine N-acetyltransferase, no gene assigned.
- pyr + Isoniazid <-> H2O + Isoniazid pyruvate in the extracellular space. rxn11781, no gene assigned.
- akg + Isoniazid <-> H2O + Isoniazid alpha-ketoglutaric acid in the extracellular space. rxn11782, no gene assigned.
- Irinotecan <-> APC in the extracellular space. rxn11784, no gene assigned.
- amet + Thiopurine <-> S-Adenosyl-L-homocysteine + Thiopurine S-methylether in the periplasm. S-Adenosyl-L-methionine:thiopurine S-methyltransferase, no gene assigned.
- amet + Thiopurine <-> S-Adenosyl-L-homocysteine + Thiopurine S-methylether in the periplasm. S-Adenosyl-L-methionine:thiopurine S-methyltransferase, no gene assigned.
- prpp + Thiopurine S-methylether <-> Diphosphate + 6-Methylthioinosine-5'-monophosphate in the periplasm. 6-methylthiopurine 5'-monophosphate ribonucleotide:diphosphate, no gene assigned.
- amet + 6-Thioinosine 5'-monophosphate <-> S-Adenosyl-L-homocysteine + 6-Methylthioinosine-5'-monophosphate in the periplasm. S-adenosyl-L-methionine:6-thioinosine 5'-monophosphate, no gene assigned.
- amet + 6-Thioguanosine monophosphate <-> S-Adenosyl-L-homocysteine + 6-Methylthioguanosine monophosphate in the periplasm. S-adenosyl-L-methionine:6-thioguanosine monophosphate, no gene assigned.
- H2O + Capecitabine <-> CO2 + 5'-Deoxy-5-fluorocytidine + 1-Pentanol in the periplasm. capecitabine hydrolase, no gene assigned.
- H2O + 5'-Deoxy-5-fluorocytidine <-> NH3 + Doxifluridine in the periplasm. 5'-deoxy-5-fluorocytidine aminohydrolase, no gene assigned.
- Phosphate + Doxifluridine <-> 5-FU + 5-Deoxyribose-1-phosphate in the periplasm. 5'-deoxy-5-fluorouridine:phosphate deoxy-alpha-D-ribosyltransferase, no gene assigned.
- O2 + Reduced flavoprotein + Tegafur <-> H2O + Oxidized flavoprotein + 5-FU + Succindialdehyde in the periplasm. rxn12024, no gene assigned.
- 2 O2 + 2 Reduced flavoprotein + Irinotecan <-> 2 H2O + 2 Oxidized flavoprotein + NPC + Glutaral in the periplasm. rxn12029, no gene assigned.
- H2O + NPC <-> SN-38 + 4-Amino-1-piperidinecarboxylic acid in the periplasm. rxn12030, no gene assigned.
- H2O + Irinotecan <-> SN-38 + 1,4'-Bipiperidine-1'-carboxylic acid in the periplasm. rxn12028, no gene assigned.
- UDP-D-glucuronate + SN-38 <-> UDP C9H11N2O12P2 + SN-38G in the periplasm. rxn11787, no gene assigned.
- H2O + SN-38G <-> D-Glucuronate + SN-38 in the periplasm. SN38 glucuronide glucuronosohydrolase, no gene assigned.
- H+ + NADPH + 5-FU <-> NADP+ + 5-Fluorodihydrouracil in the periplasm. 5,6-dihydro-5-fluorouracil:NADP+ 5-oxidoreductase, no gene assigned.
- H2O + 5-Fluorodihydrouracil <-> 2-Fluoro-3-ureidopropionic acid in the periplasm. 5,6-dihydro-5-fluorouracil amidohydrolase, no gene assigned.
- H2O + 2-Fluoro-3-ureidopropionic acid <-> CO2 + NH3 + alpha-Fluoro-beta-alanine in the periplasm. alpha-fluoro-beta-ureidopropionic acid amidohydrolase, no gene assigned.
- Ribose 1-phosphate + 5-FU <-> Phosphate + 5-Fluorouridine in the periplasm. 5-fluorouridine:phosphate alpha-D-ribosyltransferase, no gene assigned.
- ATP C10H12N5O13P3 + 5-Fluorouridine <-> ADP C10H12N5O10P2 + 5-Fluorouridine monophosphate in the periplasm. ATP:5-fluorouridine 5'-phosphotransferase, no gene assigned.
- prpp + 5-FU <-> Diphosphate + 5-Fluorouridine monophosphate in the periplasm. 5-fluorouridine monophosphate:diphosphate, no gene assigned.
- 2-Deoxy-D-ribose 1-phosphate + 5-FU <-> Phosphate + Floxuridine in the periplasm. 5-fluorodeoxyuridine:phosphate deoxy-alpha-D-ribosyltransferase, no gene assigned.
- ATP C10H12N5O13P3 + Floxuridine <-> ADP C10H12N5O10P2 + 5-Fluorodeoxyuridine monophosphate in the periplasm. ATP:5-fluorodeoxyuridine 5'-phosphotransferase, no gene assigned.
- Azathioprine <-> Thiopurine + 1-Methyl-4-nitroimidazole in the periplasm. rxn11762, no gene assigned.
- 2 H2O + 2 O2 + Thiopurine <-> 2 h2o2 + 6-Thiourate in the periplasm. 6-mercaptopurin:oxygen oxidoreductase, no gene assigned.
- prpp + Thiopurine <-> Diphosphate + 6-Thioinosine 5'-monophosphate in the periplasm. 6-thioinosine 5'-monophosphate:diphosphate, no gene assigned.
- H2O + NAD+ + 6-Thioinosine 5'-monophosphate <-> H+ + NADH + 6-Thioxanthine 5'-monophosphate in the periplasm. 6-thioinosine 5'-monophosphate:NAD+ oxidoreductase, no gene assigned.
- H2O + ATP C10H12N5O13P3 + L-Glutamine + 6-Thioxanthine 5'-monophosphate <-> AMP C10H12N5O7P + glu-L + Diphosphate + 6-Thioguanosine monophosphate in the periplasm. 6-thioxanthine 5'-monophosphate:L-glutamine amido-ligase, no gene assigned.
- prpp + Thioguanine <-> Diphosphate + 6-Thioguanosine monophosphate in the periplasm. 6-thioguanosine monophosphate:diphosphate, no gene assigned.
- ATP C10H12N5O13P3 + 6-Thioinosine 5'-monophosphate <-> ADP C10H12N5O10P2 + 6-Thioinosine-5'-diphosphate in the periplasm. rxn12025, no gene assigned.
- ATP C10H12N5O13P3 + 6-Thioinosine-5'-diphosphate <-> ADP C10H12N5O10P2 + 6-Thioinosine-5'-triphosphate in the periplasm. rxn12026, no gene assigned.
- H2O + 6-Thioinosine-5'-triphosphate <-> Diphosphate + 6-Thioinosine 5'-monophosphate in the periplasm. inosine triphosphate pyrophosphatase, no gene assigned.
- Acetyl-CoA + Isoniazid <-> CoA + N-Acetylisoniazid in the periplasm. acetyl-CoA: isoniazid N-acetyltransferase, no gene assigned.
- H2O + N-Acetylisoniazid <-> Acetylhydrazine + Isonicotinic acid in the periplasm. rxn11777, no gene assigned.
- H2O + Isoniazid <-> Hydrazine + Isonicotinic acid in the periplasm. rxn11779, no gene assigned.
- gly + Isonicotinic acid <-> Isonicotinylglycine in the periplasm. rxn11780, no gene assigned.
- Acetyl-CoA + Acetylhydrazine <-> CoA + Diacetylhydrazine in the periplasm. acetyl-CoA:acetylhydrazine N-acetyltransferase, no gene assigned.
- pyr + Isoniazid <-> H2O + Isoniazid pyruvate in the periplasm. rxn11781, no gene assigned.
- akg + Isoniazid <-> H2O + Isoniazid alpha-ketoglutaric acid in the periplasm. rxn11782, no gene assigned.
- Irinotecan <-> APC in the periplasm. rxn11784, no gene assigned.